Riboflavin metabolism in Saccharomyces cerevisiae S288C
Subsystem of Model Exported from COBRA Toolbox (hongzhonglu/yeast_GEM_multi_omics_analysis), a genome-scale metabolic model of Saccharomyces cerevisiae S288C. It holds 11 reactions and 9 genes.

- D-ribulose 5-phosphate → 2-hydroxy-3-oxobutyl phosphate + formate + H+ in the cytoplasm. 3,4-dihydroxy-2-butanone-4-phosphate synthase, encoded by RIB3 [YDR487C].
- 2-hydroxy-3-oxobutyl phosphate + 5-amino-6-(D-ribitylamino)uracil → 6,7-dimethyl-8-(1-D-ribityl)lumazine + H+ + 2 H2O + phosphate in the cytoplasm. riboflavin synthase, encoded by RIB4 [YOL143C]. model.S(601,738) curated (PR #222)
- 2 6,7-dimethyl-8-(1-D-ribityl)lumazine + H+ → 5-amino-6-(D-ribitylamino)uracil + riboflavin in the cytoplasm. riboflavin synthase, encoded by RIB5 [YBR256C]. model.S(601,739) curated (PR #222)
- ATP + riboflavin → ADP + FMN + H+ in the cytoplasm. riboflavin kinase, encoded by FMN1 [YDR236C].
- ATP + FMN + H+ → diphosphate + FAD in the cytoplasm. FMN adenylyltransferase, encoded by FAD1 [YDL045C].
- FMN + H2O ⇌ phosphate + riboflavin in the cytoplasm. riboflavin-5-phosphate phosphohydrolase, encoded by DIA3 [YDL024C]. added after new annotation (PR #142)
- GTP + 3 H2O → 2,5-diamino-4-hydroxy-6-(5-phosphoribosylamino)pyrimidine + diphosphate + formate + 2 H+ in the cytoplasm. GTP cyclohydrolase II, encoded by RIB1 [YBL033C].
- 2,5-diamino-4-hydroxy-6-(5-phosphoribosylamino)pyrimidine + H+ + NADPH → 2,5-diamino-6-(5-phosphono)ribitylamino-4(3H)-pyrimidinone + NADP(+) in the cytoplasm. 2,5-diamino-6-ribosylamino-4(3H)-pyrimidinone 5'-phosphate reductase (NADPH), encoded by RIB7 [YBR153W].
- 2,5-diamino-6-(5-phosphono)ribitylamino-4(3H)-pyrimidinone + H+ + H2O → 5-amino-6-(5-phosphoribitylamino)uracil + ammonium in the cytoplasm. 2,5-diamino-6-ribitylamino-4(3H)-pyrimidinone 5'-phosphate deaminase, encoded by RIB2 [YOL066C]. KEGG ID curated (PR #220)
- 5-amino-6-(5-phosphoribitylamino)uracil + H2O → 5-amino-6-(D-ribitylamino)uracil + phosphate in the cytoplasm. pyrimidine phosphatase, no gene assigned.
- ATP + riboflavin → ADP + FMN + H+ in the cytoplasm. riboflavin kinase, encoded by FMN1 [YDR236C].

Genes: RIB2, RIB7, RIB3, FAD1, RIB1, FMN1, RIB4, RIB5, DIA3